One subsystem of Dethiosulfovibrio_0 (cgj-tang/MAMBO_MCMC_run), a genome-scale metabolic model of Dethiosulfovibrio peptidovorans DSM 11002: 6 reactions and 4 genes.
The model file names no subsystems; reactions are grouped by the subsystem or pathway that their identifiers have in BiGG, VMH, KEGG or MetaCyc, so a group may be only a fragment of its pathway.

1. (S)-3-Hydroxyisobutyryl-CoA hydro-lyase, EC 4.2.1.17
   H2O + Methacrylyl-CoA ⇌ (S)-3-Hydroxyisobutyryl-CoA  (cytosol_0)
   Genes: fig|469381.5.peg.1850

2. Methylmalonyl CoA epimerase, EC 5.1.99.1
   L-methylmalonyl-CoA ⇌ D-methylmalonyl-CoA  (cytosol_0)
   Genes: fig|469381.5.peg.1155

3. Methylmalonyl CoA CoA carbonylmutase, EC 5.4.99.2
   L-methylmalonyl-CoA ⇌ Succinyl-CoA  (cytosol_0)
   Genes: fig|469381.5.peg.887

4. acetyl CoA propanoyl CoA 2 C acetyltransferase, EC 2.3.1.16, 2.3.1.9
   Acetyl-CoA + Propionyl-CoA ⇌ CoA + 2-Methylacetoacetyl-CoA  (cytosol_0)
   Genes: fig|469381.5.peg.1103

5. (2S,3S)-3-hydroxy-2-methylbutanoyl-CoA:NAD+ oxidoreductase, EC 1.1.1.178, 1.1.1.35
   NADH + H+ + 2-Methylacetoacetyl-CoA → NAD + 2-methyl-3-hydroxy-butyryl-CoA  (cytosol_0)
   Genes: unknown gene

6. (2S,3S)-3-Hydroxy-2-methylbutanoyl-CoA hydro-liase, EC 4.2.1.17
   2-methyl-3-hydroxy-butyryl-CoA ⇌ H2O + Tiglyl-CoA  (cytosol_0)
   Genes: fig|469381.5.peg.1850

Subsystem: Valine, leucine and isoleucine degradation